Pathway: Metabolic pathways - Pseudomonas aeruginosa PA1R (part 9 of 10)
KEGG pathway paer01100
Organism: Pseudomonas aeruginosa PA1R (Prokaryotes > Bacteria > other Gammaproteobacteria > Pseudomonas)
Derived from the reference map by orthology, which does not show that the pathway is active here.

Further reactions
- Links Ubiquinol and Ubiquinone. 2 Ubiquinol + Oxygen + 8 H+ <=> 2 Ubiquinone + 2 H2O + 8 H+ (R11335, EC 7.1.1.3). Catalysed by cytochrome o ubiquinol oxidase subunit II: PA1R_gp4925; cytochrome o ubiquinol oxidase subunit I: PA1R_gp4926.
- meso-2,6-Diaminoheptanedioate <=> UDP-N-acetylmuramoyl-L-alanyl-gamma-D-glutamyl-meso-2,6-diaminopimelate. ATP + UDP-N-acetylmuramoyl-L-alanyl-D-glutamate + meso-2,6-Diaminoheptanedioate <=> ADP + Orthophosphate + UDP-N-acetylmuramoyl-L-alanyl-gamma-D-glutamyl-meso-2,6-diaminopimelate (R02788, EC 6.3.2.13). Catalysed by UDP-N-acetylmuramoyl-L-alanyl-D-glutamate--2,6-diaminopimelate ligase: PA1R_gp2317.
- UDP-N-acetylmuramoyl-L-alanyl-gamma-D-glutamyl-meso-2,6-diaminopimelate <=> UDP-N-acetylmuramoyl-L-alanyl-D-glutamyl-6-carboxy-L-lysyl-D-alanyl-D-alanine. ATP + UDP-N-acetylmuramoyl-L-alanyl-gamma-D-glutamyl-meso-2,6-diaminopimelate + D-Alanyl-D-alanine <=> ADP + Orthophosphate + UDP-N-acetylmuramoyl-L-alanyl-D-glutamyl-6-carboxy-L-lysyl-D-alanyl-D-alanine (R04617, EC 6.3.2.10). Catalysed by UDP-N-acetylmuramoyl-tripeptide--D-alanyl-D-alanine ligase: PA1R_gp2316.
- UDP-N-acetylmuramoyl-L-alanyl-D-glutamyl-6-carboxy-L-lysyl-D-alanyl-D-alanine <=> Undecaprenyl-diphospho-N-acetylmuramoyl-L-alanyl-D-glutamyl-meso-2,6-diaminopimeloyl-D-alanyl-D-alanine. UDP-N-acetylmuramoyl-L-alanyl-D-glutamyl-6-carboxy-L-lysyl-D-alanyl-D-alanine + di-trans,poly-cis-Undecaprenyl phosphate <=> UMP + Undecaprenyl-diphospho-N-acetylmuramoyl-L-alanyl-D-glutamyl-meso-2,6-diaminopimeloyl-D-alanyl-D-alanine (R05630, EC 2.7.8.13). Catalysed by phospho-N-acetylmuramoyl-pentapeptide-transferase: PA1R_gp2315.
- Undecaprenyl-diphospho-N-acetylmuramoyl-L-alanyl-D-glutamyl-meso-2,6-diaminopimeloyl-D-alanyl-D-alanine <=> Undecaprenyl-diphospho-N-acetylmuramoyl-(N-acetylglucosamine)-L-alanyl-D-glutamyl-meso-2,6-diaminopimeloyl-D-alanyl-D-alanine. Undecaprenyl-diphospho-N-acetylmuramoyl-L-alanyl-D-glutamyl-meso-2,6-diaminopimeloyl-D-alanyl-D-alanine + UDP-N-acetyl-alpha-D-glucosamine <=> Undecaprenyl-diphospho-N-acetylmuramoyl-(N-acetylglucosamine)-L-alanyl-D-glutamyl-meso-2,6-diaminopimeloyl-D-alanyl-D-alanine + UDP (R05032, EC 2.4.1.227). Catalysed by UDP-N-acetylglucosamine--N-acetylmuramyl-(pentapeptide) pyrophosphoryl-undecaprenol N-acetylglucosamine transferase: PA1R_gp2312.
- UDP-glucose <=> D-Glucose 1-phosphate. UDP-glucose + H2O <=> UMP + D-Glucose 1-phosphate (R00287, EC 3.6.1.9). Catalysed by nucleoside triphosphate diphosphatase: PA1R_gp4461.
- alpha,alpha-Trehalose <=> D-Glucose. alpha,alpha-Trehalose + H2O <=> 2 D-Glucose (R00010, EC 3.2.1.28). Catalysed by alpha,alpha-trehalase: PA1R_gp0217.
- Cellobiose <=> D-Glucose. Cellobiose + H2O <=> 2 D-Glucose (R00306, EC 3.2.1.21). Catalysed by beta-glucosidase: PA1R_gp5304.
- Cellodextrin <=> Cellobiose. Cellodextrin + (n-2) H2O <=> (n-2) D-Glucose + Cellobiose (R02887, EC 3.2.1.21). Catalysed by beta-glucosidase: PA1R_gp5304.
- beta-D-Glucoside <=> D-Glucose. beta-D-Glucoside + H2O <=> D-Glucose + ROH (R03527, EC 3.2.1.21). Catalysed by beta-glucosidase: PA1R_gp5304.
- D-Glucuronolactone <=> D-Glucarate. D-Glucuronolactone + NAD+ + 2 H2O <=> D-Glucarate + NADH + H+ (R02957, EC 1.2.1.3). Catalysed by aldehyde dehydrogenase (NAD+): PA1R_gp2821.
- L-Lyxonate <=> 2-Dehydro-3-deoxy-L-arabinonate. L-Lyxonate <=> 2-Dehydro-3-deoxy-L-arabinonate + H2O (R12761, EC 4.2.1.176). Catalysed by L-lyxonate dehydratase: PA1R_gp5686.
- O-Succinyl-L-homoserine <=> L-Homocysteine. O-Succinyl-L-homoserine + Hydrogen sulfide <=> L-Homocysteine + Succinate (R01288, EC 2.5.1.-). Catalysed by O-succinylhomoserine sulfhydrylase: PA1R_gp0946.
- Toluate <=> cis-1,2-Dihydroxy-4-methylcyclohexa-3,5-diene-1-carboxylate. Toluate + Oxygen + NADPH + H+ <=> cis-1,2-Dihydroxy-4-methylcyclohexa-3,5-diene-1-carboxylate + NADP+ (R05291, EC 1.14.12.-). Catalysed by benzoate/toluate 1,2-dioxygenase subunit alpha: PA1R_gp0312; benzoate/toluate 1,2-dioxygenase subunit beta: PA1R_gp0311; benzoate/toluate 1,2-dioxygenase reductase component: PA1R_gp0310.
- cis-1,2-Dihydroxy-4-methylcyclohexa-3,5-diene-1-carboxylate <=> 4-Methylcatechol. cis-1,2-Dihydroxy-4-methylcyclohexa-3,5-diene-1-carboxylate + NADP+ <=> 4-Methylcatechol + CO2 + NADPH + H+ (R05293, EC 1.3.1.67). Catalysed by dihydroxycyclohexadiene carboxylate dehydrogenase: PA1R_gp0309.
- Indole-3-acetaldehyde <=> Indole-3-acetate. Indole-3-acetaldehyde + NAD+ + H2O <=> Indole-3-acetate + NADH + H+ (R02678, EC 1.2.1.3). Catalysed by aldehyde dehydrogenase (NAD+): PA1R_gp2821.
- (Indol-3-yl)acetamide <=> Indole-3-acetate. (Indol-3-yl)acetamide + H2O <=> Indole-3-acetate + Ammonia (R03096, EC 3.5.1.4). Catalysed by amidase: PA1R_gp1204, PA1R_gp2054, PA1R_gp2241, PA1R_gp3716, PA1R_gp4210.
- 4-Hydroxybenzoyl-CoA <=> 4-Hydroxybenzoate. 4-Hydroxybenzoyl-CoA + H2O <=> 4-Hydroxybenzoate + CoA (R01301, EC 3.1.2.23). Catalysed by 4-hydroxybenzoyl-CoA thioesterase: PA1R_gp4495.
- 3,4-Dihydroxyphenylacetaldehyde <=> 3,4-Dihydroxyphenylacetate. 3,4-Dihydroxyphenylacetaldehyde + NAD+ + H2O <=> 3,4-Dihydroxyphenylacetate + NADH + H+ (R03300, EC 1.2.1.39). Catalysed by phenylacetaldehyde dehydrogenase: PA1R_gp1962.
- 3-Hydroxyanthranilate <=> Cinnavalininate. 2 3-Hydroxyanthranilate + 4 Oxygen <=> Cinnavalininate + 2 Superoxide + 2 Hydrogen peroxide + 2 H+ (R02670, EC 1.11.1.6). Catalysed by catalase: PA1R_gp2127, PA1R_gp2519, PA1R_gp5625.
- Nicotinate D-ribonucleotide <=> Nicotinate. Nicotinate D-ribonucleotide + Diphosphate + ADP + Orthophosphate <=> Nicotinate + 5-Phospho-alpha-D-ribose 1-diphosphate + ATP + H2O + H+ (R01724, EC 6.3.4.21). Catalysed by nicotinate phosphoribosyltransferase: PA1R_gp2276, PA1R_gp2841.
- Nicotinate <=> Nicotinamide. Nicotinamide + H2O <=> Nicotinate + Ammonia (R01268, EC 3.5.1.19). Catalysed by nicotinamidase/pyrazinamidase: PA1R_gp2840.
- Nicotinate D-ribonucleotide <=> Deamino-NAD+. Deamino-NAD+ + H2O <=> AMP + Nicotinate D-ribonucleotide (R03004, EC 3.6.1.22, 3.6.1.9). Catalysed by NAD+ diphosphatase: PA1R_gp5448; nucleoside triphosphate diphosphatase: PA1R_gp4461.
- Nicotinate D-ribonucleotide <=> Nicotinate D-ribonucleoside. Nicotinate D-ribonucleotide + H2O <=> Nicotinate D-ribonucleoside + Orthophosphate (R03346, EC 3.1.3.5). Catalysed by 5'/3'-nucleotidase: PA1R_gp1443.
- NAD+ <=> NADP+. ATP + NAD+ <=> ADP + NADP+ (R00104, EC 2.7.1.23). Catalysed by NAD+ kinase: PA1R_gp0924.
- NAD+ <=> NADP+. NADPH + NAD+ <=> NADP+ + NADH (R00112, EC 1.6.1.1). Catalysed by NAD(P) transhydrogenase: PA1R_gp0824.
- NAD+ <=> Nicotinamide. NAD+ + Histone N6-acetyl-L-lysine + H2O <=> Nicotinamide + Histone-L-lysine + O-Acetyl-ADP-ribose + H+ (R10633, EC 2.3.1.286). Catalysed by NAD-dependent protein deacetylase/lipoamidase: PA1R_gp4738, PA1R_gp4807.
- NAD+ <=> Nicotinamide. NAD+ + Protein N6-acetyl-L-lysine + H2O <=> Nicotinamide + Protein lysine + O-Acetyl-ADP-ribose + H+ (R10634, EC 2.3.1.286). Catalysed by NAD-dependent protein deacetylase/lipoamidase: PA1R_gp4738, PA1R_gp4807.
- NAD+ <=> NADP+. NADPH + NAD+ + H+ <=> NADP+ + NADH + H+ (R13176, EC 7.1.1.1). Catalysed by proton-translocating NAD(P)+ transhydrogenase subunit alpha: PA1R_gp3708, PA1R_gp3709; proton-translocating NAD(P)+ transhydrogenase subunit beta: PA1R_gp3710.
- dGDP <=> dGTP. dGTP + Pyruvate <=> dGDP + Phosphoenolpyruvate (R01858, EC 2.7.1.40). Catalysed by pyruvate kinase: PA1R_gp2228, PA1R_gp5080.
- dGDP <=> dGMP. ATP + dGMP <=> ADP + dGDP (R02090, EC 2.7.4.8). Catalysed by guanylate kinase: PA1R_gp3267.
- dCDP <=> dCMP. ATP + dCMP <=> ADP + dCDP (R01665, EC 2.7.4.25). Catalysed by CMP/dCMP kinase: PA1R_gp0994.
- 4-Methyl-2-oxopentanoate <=> L-Leucine. L-Leucine + H2O + NAD+ <=> 4-Methyl-2-oxopentanoate + Ammonia + NADH + H+ (R01088, EC 1.4.1.9). Catalysed by leucine dehydrogenase: PA1R_gp1259.
- Links Enzyme N6-(lipoyl)lysine + 4-Methyl-2-oxopentanoate and [Dihydrolipoyllysine-residue (2-methylpropanoyl)transferase] S-(3-methylbutanoyl)dihydrolipoyllysine. 4-Methyl-2-oxopentanoate + Enzyme N6-(lipoyl)lysine <=> [Dihydrolipoyllysine-residue (2-methylpropanoyl)transferase] S-(3-methylbutanoyl)dihydrolipoyllysine + CO2 (R01702, EC 1.2.4.4). Catalysed by 2-oxoisovalerate dehydrogenase E1 component subunit alpha: PA1R_gp0048, PA1R_gp1258; 2-oxoisovalerate dehydrogenase E1 component subunit beta: PA1R_gp0049, PA1R_gp1257.
- GDP-mannose <=> GDP-D-mannuronate. GDP-mannose + H2O + 2 NAD+ <=> GDP-D-mannuronate + 2 NADH + 2 H+ (R00880, EC 1.1.1.132). Catalysed by GDP-mannose 6-dehydrogenase: PA1R_gp1358.
- GDP-D-mannuronate <=> (beta-D-Mannuronate)n. GDP-D-mannuronate + (beta-D-Mannuronate)n <=> (beta-D-Mannuronate)n + GDP (R08692, EC 2.4.1.33). Catalysed by mannuronan synthase: PA1R_gp1359; mannuronan synthase: PA1R_gp1360.
- (beta-D-Mannuronate)n <=> (Alginate)n (R08693, EC 5.1.3.37). Catalysed by mannuronan 5-epimerase: PA1R_gp1363.
- (Alginate)n <=> Oligouronide with 4-deoxy-alpha-L-erythro-hex-4-enopyranuronosyl group (R03706, EC 4.2.2.3). Catalysed by poly(beta-D-mannuronate) lyase: PA1R_gp1365.
- L-Alanine <=> D-Alanine (R00401, EC 5.1.1.1). Catalysed by alanine racemase: PA1R_gp2852, PA1R_gp3235.
- (1R,6S)-1,6-Dihydroxycyclohexa-2,4-diene-1-carboxylate <=> Benzoate. Benzoate + NADPH + H+ + Oxygen <=> (1R,6S)-1,6-Dihydroxycyclohexa-2,4-diene-1-carboxylate + NADP+ (R05622, EC 1.14.12.10). Catalysed by benzoate/toluate 1,2-dioxygenase subunit alpha: PA1R_gp0312; benzoate/toluate 1,2-dioxygenase subunit beta: PA1R_gp0311; benzoate/toluate 1,2-dioxygenase reductase component: PA1R_gp0310.
- Formate <=> CO2. Formate + NAD+ <=> H+ + CO2 + NADH (R00519, EC 1.17.1.9). Catalysed by formate dehydrogenase major subunit: PA1R_gp2732; formate dehydrogenase iron-sulfur subunit: PA1R_gp2731; formate dehydrogenase subunit gamma: PA1R_gp2730.
- L-Citrulline <=> L-Arginine. L-Arginine + H2O <=> L-Citrulline + Ammonia (R00552, EC 3.5.3.6). Catalysed by arginine deiminase: PA1R_gp3102.
- 4-Guanidinobutanamide <=> 4-Guanidinobutanoate. 4-Guanidinobutanamide + H2O <=> 4-Guanidinobutanoate + Ammonia (R03180, EC 3.5.1.4). Catalysed by amidase: PA1R_gp1204, PA1R_gp2054, PA1R_gp2241, PA1R_gp3716, PA1R_gp4210.
- 4-Guanidinobutanoate <=> 4-Aminobutanoate. 4-Guanidinobutanoate + H2O <=> 4-Aminobutanoate + Urea (R01990, EC 3.5.3.7). Catalysed by guanidinobutyrase: PA1R_gp5017.
- 5-Guanidino-2-oxopentanoate <=> 4-Guanidinobutanal. 5-Guanidino-2-oxopentanoate <=> 4-Guanidinobutanal + CO2 (R03178, EC 4.1.1.75). Catalysed by 5-guanidino-2-oxopentanoate decarboxylase: PA1R_gp2900.
- 4-Guanidinobutanal <=> 4-Guanidinobutanoate. 4-Guanidinobutanal + NAD+ + H2O <=> 4-Guanidinobutanoate + NADH + H+ (R03177, EC 1.2.1.54). Catalysed by 4-guanidinobutyraldehyde dehydrogenase / NAD-dependent aldehyde dehydrogenase: PA1R_gp3244.
- L-Arginine <=> 5-Guanidino-2-oxopentanoate. L-Arginine + Pyruvate <=> 5-Guanidino-2-oxopentanoate + L-Alanine (R08197, EC 2.6.1.84). Catalysed by arginine:pyruvate transaminase: PA1R_gp2899.
- Indole <=> L-Tryptophan. L-Serine + Indole <=> L-Tryptophan + H2O (R00674, EC 4.2.1.20). Catalysed by tryptophan synthase alpha chain: PA1R_gp3546; tryptophan synthase beta chain: PA1R_gp3547.
- 3-Dehydroshikimate <=> Shikimate. Shikimate + NAD+ <=> 3-Dehydroshikimate + NADH + H+ (R06847, EC 1.1.1.24). Catalysed by quinate/shikimate dehydrogenase (NAD+): PA1R_gp3758.
- Pyridoxal phosphate <=> Pyridoxamine phosphate. Pyridoxamine phosphate + H2O + Oxygen <=> Pyridoxal phosphate + Ammonia + Hydrogen peroxide (R00277, EC 1.4.3.5). Catalysed by pyridoxamine 5'-phosphate oxidase: PA1R_gp4648.
- Pyridoxamine phosphate <=> Pyridoxamine. ATP + Pyridoxamine <=> ADP + Pyridoxamine phosphate (R02493, EC 2.7.1.35). Catalysed by pyridoxine kinase: PA1R_gp3450.
- D-Glucono-1,5-lactone <=> D-Glucose. D-Glucose + Ubiquinone <=> D-Glucono-1,5-lactone + Ubiquinol (R06620, EC 1.1.5.2). Catalysed by quinoprotein glucose dehydrogenase: PA1R_gp0091.
- D-Gluconic acid <=> 6-Phospho-D-gluconate. ATP + D-Gluconic acid <=> ADP + 6-Phospho-D-gluconate (R01737, EC 2.7.1.12). Catalysed by gluconokinase: PA1R_gp0120.
- O-Phospho-L-serine <=> L-Cysteine. O-Phospho-L-serine + Hydrogen sulfide <=> L-Cysteine + Orthophosphate (R07274, EC 2.5.1.47). Catalysed by cysteine synthase: PA1R_gp0517.
- Thymine <=> Thymidine. Thymidine + Orthophosphate <=> Thymine + 2-Deoxy-D-ribose 1-phosphate (R01570, EC 2.4.2.2). Catalysed by purine/pyrimidine-nucleoside phosphorylase: PA1R_gp5155.
- dTTP <=> dTMP. dTTP + H2O <=> dTMP + Diphosphate (R11323, EC 3.6.1.9, 3.6.1.-). Catalysed by nucleoside triphosphate diphosphatase: PA1R_gp4461; nucleoside triphosphate pyrophosphatase: PA1R_gp2378.
- dTMP <=> Thymine. dTMP + H2O <=> Thymine + 2-Deoxy-D-ribose 1-phosphate (R12956, EC 3.2.2.10). Catalysed by pyrimidine/purine-5'-nucleotide nucleosidase: PA1R_gp2006.
- Thymidine <=> dTMP. dTMP + H2O <=> Thymidine + Orthophosphate (R01569, EC 3.1.3.5). Catalysed by 5'/3'-nucleotidase: PA1R_gp1443.
- 7,8-Diaminononanoate <=> 8-Amino-7-(carboxyamino)nonanoate. 7,8-Diaminononanoate + CO2 <=> 8-Amino-7-(carboxyamino)nonanoate (R12933, EC 6.3.3.3). Catalysed by dethiobiotin synthetase: PA1R_gp4013.
- 3-Hydroxypimeloyl-CoA <=> 3-Oxopimeloyl-CoA. 3-Hydroxypimeloyl-CoA + NAD+ <=> 3-Oxopimeloyl-CoA + NADH + H+ (R05305, EC 1.1.1.35). Catalysed by 3-hydroxyacyl-CoA dehydrogenase / enoyl-CoA hydratase / 3-hydroxybutyryl-CoA epimerase: PA1R_gp5315; 3-hydroxyacyl-CoA dehydrogenase / enoyl-CoA hydratase / 3-hydroxybutyryl-CoA epimerase / enoyl-CoA isomerase: PA1R_gp0847.
- 3-Oxopimeloyl-CoA <=> Glutaryl-CoA. 3-Oxopimeloyl-CoA + CoA <=> Glutaryl-CoA + Acetyl-CoA (R05586, EC 2.3.1.16). Catalysed by acetyl-CoA acyltransferase: PA1R_gp0771, PA1R_gp0846, PA1R_gp1295.
- Biotin <=> Biotinyl-5'-AMP. ATP + Biotin <=> Diphosphate + Biotinyl-5'-AMP (R01074, EC 6.3.4.15). Catalysed by BirA family transcriptional regulator, biotin operon repressor / biotin---[acetyl-CoA-carboxylase] ligase: PA1R_gp2172.
- Biotinyl-5'-AMP <=> Holo-[carboxylase]. Biotinyl-5'-AMP + Apo-[carboxylase] <=> AMP + Holo-[carboxylase] (R05145, EC 6.3.4.15). Catalysed by BirA family transcriptional regulator, biotin operon repressor / biotin---[acetyl-CoA-carboxylase] ligase: PA1R_gp2172.
- (S)-Ureidoglycine <=> (S)-Ureidoglycolate. (S)-Ureidoglycine + H2O <=> (S)-Ureidoglycolate + Ammonia (R05554, EC 3.5.3.26). Catalysed by (S)-ureidoglycine aminohydrolase: PA1R_gp4753.
- (S)-Ureidoglycolate <=> Urea. (S)-Ureidoglycolate <=> Glyoxylate + Urea (R00776, EC 4.3.2.3). Catalysed by ureidoglycolate lyase: PA1R_gp5095.
- Urea <=> HCO3-. Urea + 2 H2O <=> HCO3- + 2 Ammonia (R13420, EC 3.5.1.5). Catalysed by urease subunit alpha: PA1R_gp2790; urease subunit beta: PA1R_gp2789; urease subunit gamma: PA1R_gp2787.
- HCO3- <=> CO2. HCO3- + H+ <=> CO2 + H2O (R10092, EC 4.2.1.1). Catalysed by carbonic anhydrase: PA1R_gp2586, PA1R_gp3616.
- alpha-Maltose 1-phosphate <=> Amylose. alpha-Maltose 1-phosphate + Amylose(n) <=> Orthophosphate + Amylose(n+2) (R09994, EC 2.4.99.16). Catalysed by starch synthase (maltosyl-transferring): PA1R_gp5629.
- Starch <=> Dextrin. Starch <=> Dextrin + Maltose (R02112, EC 3.2.1.1). Catalysed by maltose alpha-D-glucosyltransferase / alpha-amylase: PA1R_gp5630.
- Maltodextrin <=> Maltose. Maltodextrin + H2O <=> Maltose (R11262, EC 3.2.1.1). Catalysed by maltose alpha-D-glucosyltransferase / alpha-amylase: PA1R_gp5630.
- Maltose <=> alpha,alpha-Trehalose (R01557, EC 5.4.99.16). Catalysed by maltose alpha-D-glucosyltransferase / alpha-amylase: PA1R_gp5630.
- Maltose <=> D-Glucose. Amylose + n D-Glucose <=> n Maltose (R05196, EC 2.4.1.25). Catalysed by 4-alpha-glucanotransferase: PA1R_gp5641.
- S-Adenosyl-L-homocysteine <=> S-Inosyl-L-homocysteine. S-Adenosyl-L-homocysteine + H2O <=> S-Inosyl-L-homocysteine + Ammonia (R00193, EC 3.5.4.28). Catalysed by 5-methylthioadenosine/S-adenosylhomocysteine deaminase: PA1R_gp1001.
- Tetrahydrobiopterin <=> 4a-Hydroxytetrahydrobiopterin. L-Phenylalanine + Tetrahydrobiopterin + Oxygen <=> L-Tyrosine + 4a-Hydroxytetrahydrobiopterin (R07211, EC 1.14.16.1). Catalysed by phenylalanine-4-hydroxylase: PA1R_gp4394.
- 4a-Hydroxytetrahydrobiopterin <=> Dihydrobiopterin. 4a-Hydroxytetrahydrobiopterin <=> Dihydrobiopterin + H2O (R04734, EC 4.2.1.96). Catalysed by 4a-hydroxytetrahydrobiopterin dehydratase: PA1R_gp4393.
- Tetrahydrobiopterin <=> 7,8-Dihydrobiopterin. Tetrahydrobiopterin + NADP+ <=> 7,8-Dihydrobiopterin + NADPH + H+ (R11765, EC 1.5.1.3). Catalysed by dihydrofolate reductase: PA1R_gp3861.
- Naringenin <=> Naringenin 7-O-beta-D-glucoside. Naringenin 7-O-beta-D-glucoside + H2O <=> Naringenin + beta-D-Glucose (R13081, EC 3.2.1.21). Catalysed by beta-glucosidase: PA1R_gp5304.
- (S)-4-Hydroxymandelonitrile <=> Dhurrin. Dhurrin + H2O <=> (S)-4-Hydroxymandelonitrile + beta-D-Glucose (R10035, EC 3.2.1.21). Catalysed by beta-glucosidase: PA1R_gp5304.
- Sphinganine <=> Dihydroceramide. Dihydroceramide + H2O <=> Fatty acid + Sphinganine (R06518, EC 3.5.1.23). Catalysed by neutral ceramidase: PA1R_gp4367.
- Phytosphingosine <=> Phytoceramide. Phytoceramide + H2O <=> Fatty acid + Phytosphingosine (R06528, EC 3.5.1.23). Catalysed by neutral ceramidase: PA1R_gp4367.
- Galactosylceramide <=> Sulfatide. Sulfatide + H2O <=> Galactosylceramide + Sulfate (R04856, EC 3.1.6.1). Catalysed by arylsulfatase: PA1R_gp3697.
- Reduced FMN <=> FMN. Reduced FMN + NADP+ <=> FMN + NADPH + H+ (R05706, EC 1.5.1.38). Catalysed by FMN reductase: PA1R_gp0156, PA1R_gp1287.
- Reduced FMN <=> Dimethylbenzimidazole. Reduced FMN + Oxygen <=> Dimethylbenzimidazole + D-Erythrose 4-phosphate + H2O (R09083, EC 1.13.11.79). Catalysed by 5,6-dimethylbenzimidazole synthase: PA1R_gp4881.
- Reduced FMN <=> Prenylated FMNH2. Dimethylallyl phosphate + Reduced FMN <=> Prenylated FMNH2 + Orthophosphate (R11225, EC 2.5.1.129). Catalysed by flavin prenyltransferase: PA1R_gp1908.
- 2-Hydroxyhepta-2,4-dienedioate <=> 2,4-Dihydroxyhept-2-enedioate. 2-Hydroxyhepta-2,4-dienedioate + H2O <=> 2,4-Dihydroxyhept-2-enedioate (R06897, EC 4.2.1.-). Catalysed by 2-oxo-hept-3-ene-1,7-dioate hydratase: PA1R_gp2018.
- 2-Oxohept-3-enedioate <=> 2,4-Dihydroxyhept-2-enedioate. 2-Oxohept-3-enedioate + H2O <=> 2,4-Dihydroxyhept-2-enedioate (R04132, EC 4.2.1.-). Catalysed by 2-oxo-hept-3-ene-1,7-dioate hydratase: PA1R_gp2018.
- Formaldehyde <=> Formate. Formaldehyde + NAD+ + H2O <=> Formate + NADH + H+ (R00604, EC 1.2.1.46). Catalysed by glutathione-independent formaldehyde dehydrogenase: PA1R_gp3354.
- S-(Hydroxymethyl)glutathione <=> S-Formylglutathione. S-(Hydroxymethyl)glutathione + NAD+ <=> S-Formylglutathione + NADH + H+ (R06983, EC 1.1.1.284). Catalysed by S-(hydroxymethyl)glutathione dehydrogenase / alcohol dehydrogenase: PA1R_gp1447.
- S-Formylglutathione <=> Formate. S-Formylglutathione + H2O <=> Formate + Glutathione (R00527, EC 3.1.2.12). Catalysed by S-formylglutathione hydrolase: PA1R_gp1446.
- Molybdoenzyme molybdenum cofactor <=> Guanylyl molybdenum cofactor. Molybdoenzyme molybdenum cofactor + GTP <=> Guanylyl molybdenum cofactor + Diphosphate (R11581, EC 2.7.7.77). Catalysed by molybdenum cofactor guanylyltransferase: PA1R_gp0863.
- Molybdoenzyme molybdenum cofactor <=> Cytidylyl molybdenum cofactor. Molybdoenzyme molybdenum cofactor + CTP <=> Cytidylyl molybdenum cofactor + Diphosphate (R11582, EC 2.7.7.76). Catalysed by molybdenum cofactor cytidylyltransferase: PA1R_gp2524.
- 5-Oxoproline <=> L-Glutamate. ATP + 5-Oxoproline + 2 H2O <=> ADP + Orthophosphate + L-Glutamate (R00251, EC 3.5.2.9). Catalysed by 5-oxoprolinase (ATP-hydrolysing) subunit A: PA1R_gp2412, PA1R_gp4002; 5-oxoprolinase (ATP-hydrolysing) subunit B: PA1R_gp2411; 5-oxoprolinase (ATP-hydrolysing) subunit C: PA1R_gp2410.
- Propanoate <=> Propanoyl-CoA. ATP + Propanoate + CoA <=> ADP + Orthophosphate + Propanoyl-CoA (R00920, EC 6.2.1.13). Catalysed by acetate---CoA ligase (ADP-forming): PA1R_gp4616.
- Propanoate <=> Propanoyl-CoA. ATP + Propanoate + CoA <=> AMP + Diphosphate + Propanoyl-CoA (R00925, EC 6.2.1.1, 6.2.1.17). Catalysed by acetyl-CoA synthetase: PA1R_gp0350, PA1R_gp2649, PA1R_gp4410; propionyl-CoA synthetase: PA1R_gp1388.
- Propanoate <=> Propanoyl phosphate. ATP + Propanoate <=> ADP + Propanoyl phosphate (R01353, EC 2.7.2.1). Catalysed by acetate kinase: PA1R_gp4358.
- myo-Inositol 4-phosphate <=> myo-Inositol. myo-Inositol 4-phosphate + H2O <=> myo-Inositol + Orthophosphate (R01186, EC 3.1.3.25). Catalysed by myo-inositol-1(or 4)-monophosphatase: PA1R_gp1682.
- Agmatine <=> N-Carbamoylputrescine. Agmatine + H2O <=> N-Carbamoylputrescine + Ammonia (R01416, EC 3.5.3.12). Catalysed by agmatine deiminase: PA1R_gp3800.
- N-Carbamoylputrescine <=> Putrescine. N-Carbamoylputrescine + H2O <=> Putrescine + CO2 + Ammonia (R01152, EC 3.5.1.53). Catalysed by N-carbamoylputrescine amidase: PA1R_gp3801.
- 4-Aminobutyraldehyde <=> 4-Aminobutanoate. 4-Aminobutyraldehyde + NADP+ + H2O <=> 4-Aminobutanoate + NADPH + H+ (R01986, EC 1.2.1.3). Catalysed by aldehyde dehydrogenase (NAD+): PA1R_gp2821.
- 4-Aminobutyraldehyde <=> 4-Aminobutanoate. 4-Aminobutyraldehyde + NAD+ + H2O <=> 4-Aminobutanoate + NADH + H+ (R02549, EC 1.2.1.19, 1.2.1.3, 1.2.1.-). Catalysed by aldehyde dehydrogenase (NAD+): PA1R_gp2821; aminobutyraldehyde dehydrogenase: PA1R_gp0012; 4-guanidinobutyraldehyde dehydrogenase / NAD-dependent aldehyde dehydrogenase: PA1R_gp3244.
- Putrescine <=> N-Acetylputrescine. Acetyl-CoA + Putrescine <=> CoA + N-Acetylputrescine (R01154, EC 2.3.1.57). Catalysed by diamine N-acetyltransferase: PA1R_gp2005.
- Putrescine <=> 4-Aminobutyraldehyde. Putrescine + Pyruvate <=> 4-Aminobutyraldehyde + L-Alanine (R08714, EC 2.6.1.113). Catalysed by putrescine---pyruvate transaminase: PA1R_gp3735, PA1R_gp3807.
- Spermidine <=> 1,3-Diaminopropane + 4-Aminobutyraldehyde. Spermidine + Oxygen + H2O <=> 1,3-Diaminopropane + 4-Aminobutyraldehyde + Hydrogen peroxide (R01914, EC 1.5.99.6). Catalysed by spermidine dehydrogenase: PA1R_gp1570.
- Spermidine <=> 1,3-Diaminopropane + 4-Aminobutyraldehyde. Spermidine + Acceptor + H2O <=> 1,3-Diaminopropane + 4-Aminobutyraldehyde + Reduced acceptor (R01915, EC 1.5.99.6). Catalysed by spermidine dehydrogenase: PA1R_gp1570.
- 3,4-Dihydroxymandelaldehyde <=> 3,4-Dihydroxyphenylethyleneglycol. 3,4-Dihydroxyphenylethyleneglycol + NAD+ <=> 3,4-Dihydroxymandelaldehyde + NADH + H+ (R04880, EC 1.1.1.1). Catalysed by S-(hydroxymethyl)glutathione dehydrogenase / alcohol dehydrogenase: PA1R_gp1447; alcohol dehydrogenase, propanol-preferring: PA1R_gp3361.
- Creatinine <=> N-Methylhydantoin. Creatinine + H2O <=> N-Methylhydantoin + Ammonia (R02922, EC 3.5.4.21). Catalysed by cytosine/creatinine deaminase: PA1R_gp3949.
- L-Glutamate 5-semialdehyde <=> L-Glutamate. L-Glutamate 5-semialdehyde + NAD+ + H2O <=> L-Glutamate + NADH + H+ (R00245, EC 1.2.1.88). Catalysed by RHH-type transcriptional regulator, proline utilization regulon repressor / proline dehydrogenase / delta 1-pyrroline-5-carboxylate dehydrogenase: PA1R_gp4275.
- 3'-Phosphoadenylyl sulfate <=> Adenylyl sulfate. 3'-Phosphoadenylyl sulfate + H2O <=> Adenylyl sulfate + Orthophosphate (R00508, EC 3.1.3.7). Catalysed by 3'(2'), 5'-bisphosphate nucleotidase: PA1R_gp3106.
- sn-Glycerol 3-phosphate <=> Glycerone phosphate. sn-Glycerol 3-phosphate + NAD+ <=> Glycerone phosphate + NADH + H+ (R00842, EC 1.1.1.94). Catalysed by glycerol-3-phosphate dehydrogenase (NAD(P)+): PA1R_gp5195.
- sn-Glycerol 3-phosphate <=> Glycerone phosphate. sn-Glycerol 3-phosphate + NADP+ <=> Glycerone phosphate + NADPH + H+ (R00844, EC 1.1.1.94). Catalysed by glycerol-3-phosphate dehydrogenase (NAD(P)+): PA1R_gp5195.
- sn-Glycerol 3-phosphate <=> Glycerol. ATP + Glycerol <=> ADP + sn-Glycerol 3-phosphate (R00847, EC 2.7.1.30). Catalysed by glycerol kinase: PA1R_gp1397, PA1R_gp1400, PA1R_gp5069.
- sn-Glycerol 3-phosphate <=> Glycerone phosphate. sn-Glycerol 3-phosphate + FAD <=> Glycerone phosphate + FADH2 (R00848, EC 1.1.5.3). Catalysed by glycerol-3-phosphate dehydrogenase: PA1R_gp0858, PA1R_gp1403, PA1R_gp5071.
- sn-Glycerol 3-phosphate <=> 1-Acyl-sn-glycerol 3-phosphate. Acyl phosphate + sn-Glycerol 3-phosphate <=> 1-Acyl-sn-glycerol 3-phosphate + Orthophosphate (R12241, EC 2.3.1.275). Catalysed by acyl phosphate:glycerol-3-phosphate acyltransferase: PA1R_gp4092.
- Acylglycerone phosphate <=> O-Alkylglycerone phosphate. Acylglycerone phosphate + Long-chain alcohol <=> O-Alkylglycerone phosphate + Long-chain acid anion (R04311, EC 2.5.1.26). Catalysed by alkyldihydroxyacetonephosphate synthase: PA1R_gp0859.
- 1,2-Diacyl-sn-glycerol <=> Phosphatidate. ATP + 1,2-Diacyl-sn-glycerol <=> ADP + Phosphatidate (R02240, EC 2.7.1.107). Catalysed by diacylglycerol kinase (ATP): PA1R_gp1421.
- N-Acetyl-D-glucosamine 6-phosphate <=> D-Glucosamine 6-phosphate. N-Acetyl-D-glucosamine 6-phosphate + H2O <=> D-Glucosamine 6-phosphate + Acetate (R02059, EC 3.5.1.25). Catalysed by N-acetylglucosamine-6-phosphate deacetylase: PA1R_gp1614.
- UDP-N-acetyl-D-galactosaminuronic acid <=> UDP-2-acetamido-2-deoxy-alpha-D-galacturonamide. UDP-N-acetyl-D-galactosaminuronic acid + ATP + L-Glutamine + H2O <=> UDP-2-acetamido-2-deoxy-alpha-D-galacturonamide + AMP + L-Glutamate + Diphosphate (R12590, EC 6.3.5.-). Catalysed by glutamine-dependent amidotransferase: PA1R_gp0988.
- 3-(Methylthio)propanoate <=> 1,2-Dihydroxy-5-(methylthio)pent-1-en-3-one. 1,2-Dihydroxy-5-(methylthio)pent-1-en-3-one + Oxygen <=> 3-(Methylthio)propanoate + Formate + CO (R07363, EC 1.13.11.53). Catalysed by 1,2-dihydroxy-3-keto-5-methylthiopentene dioxygenase: PA1R_gp5264.
- Ethanolamine <=> Acetaldehyde. Ethanolamine <=> Acetaldehyde + Ammonia (R00749, EC 4.3.1.7). Catalysed by ethanolamine ammonia-lyase large subunit: PA1R_gp1913; ethanolamine ammonia-lyase small subunit: PA1R_gp1914.
- CDP-diacylglycerol <=> Phosphatidylglycerophosphate. CDP-diacylglycerol + sn-Glycerol 3-phosphate <=> CMP + Phosphatidylglycerophosphate (R01801, EC 2.7.8.5). Catalysed by CDP-diacylglycerol---glycerol-3-phosphate 3-phosphatidyltransferase: PA1R_gp0383.
- Cardiolipin <=> Phosphatidylglycerol. 2 Phosphatidylglycerol <=> Cardiolipin + Glycerol (R07390, EC 2.7.8.-). Catalysed by cardiolipin synthase A/B: PA1R_gp2238, PA1R_gp3327, PA1R_gp5633.
- Cardiolipin <=> Phosphatidylglycerol. Phosphatidylglycerol + Phosphatidylethanolamine <=> Cardiolipin + Ethanolamine (R11062, EC 2.7.8.-). Catalysed by cardiolipin synthase C: PA1R_gp3242.
- D-Glucose 6-phosphate <=> D-Glucose. ATP + D-Glucose <=> ADP + D-Glucose 6-phosphate (R00299, EC 2.7.1.2). Catalysed by glucokinase: PA1R_gp1024.
- D-Glucose 6-phosphate <=> D-Fructose 6-phosphate (R00771, EC 5.3.1.9). Catalysed by glucose-6-phosphate isomerase: PA1R_gp2648.
- Glutathione <=> Cys-Gly. Glutathione + H2O <=> Cys-Gly + L-Glutamate (R00494, EC 3.4.19.13). Catalysed by gamma-glutamyltranspeptidase / glutathione hydrolase: PA1R_gp3678, PA1R_gp3872, PA1R_gp4946.
- Cys-Gly <=> Glycine + L-Cysteine. Cys-Gly + H2O <=> L-Cysteine + Glycine (R00899, EC 3.4.11.1, 3.4.11.2). Catalysed by leucyl aminopeptidase: PA1R_gp1725; aminopeptidase N: PA1R_gp0919.
- Glutathione <=> (5-L-Glutamyl)-L-amino acid. Glutathione + L-Amino acid <=> Cys-Gly + (5-L-Glutamyl)-L-amino acid (R01262, EC 2.3.2.2). Catalysed by gamma-glutamyltranspeptidase / glutathione hydrolase: PA1R_gp3678, PA1R_gp3872, PA1R_gp4946.
- Glutathione <=> R-S-Glutathione. RX + Glutathione <=> Halide + R-S-Glutathione (R03522, EC 2.5.1.18). Catalysed by glutathione S-transferase: PA1R_gp0634, PA1R_gp0652, PA1R_gp0869, PA1R_gp2301, PA1R_gp3983, PA1R_gp5048, PA1R_gp5236, PA1R_gp5519.
- R-S-Glutathione <=> R-S-Cysteinylglycine. R-S-Glutathione + H2O <=> R-S-Cysteinylglycine + L-Glutamate (R03916, EC 2.3.2.2). Catalysed by gamma-glutamyltranspeptidase / glutathione hydrolase: PA1R_gp3678, PA1R_gp3872, PA1R_gp4946.
- R-S-Cysteinylglycine <=> S-Substituted L-cysteine. R-S-Cysteinylglycine + H2O <=> S-Substituted L-cysteine + Glycine (R04951, EC 3.4.11.1, 3.4.11.2). Catalysed by leucyl aminopeptidase: PA1R_gp1725; aminopeptidase N: PA1R_gp0919.
- Glutathione disulfide <=> Glutathione. Hydrogen peroxide + 2 Glutathione <=> Glutathione disulfide + 2 H2O (R00274, EC 1.11.1.9). Catalysed by glutathione peroxidase: PA1R_gp0657, PA1R_gp4360, PA1R_gp4894.
- L-Fuculose 1-phosphate <=> Glycerone phosphate. L-Fuculose 1-phosphate <=> Glycerone phosphate + (S)-Lactaldehyde (R02262, EC 4.1.2.17). Catalysed by L-fuculose-phosphate aldolase: PA1R_gp3738.
